One subsystem of unknown_taxon_SEED_model (freiburgermsu/CommScores), a genome-scale metabolic model of an organism or community that the file does not name: 3 reactions and 9 genes.
The model file names no subsystems; reactions are grouped by the subsystem or pathway that their identifiers have in BiGG, VMH, KEGG or MetaCyc, so a group may be only a fragment of its pathway.

- ATP + D-Ribulose5-phosphate → ADP + H+ + D-Ribulose 1,5-bisphosphate in the cytosol. ATP:D-ribulose-5-phosphate 1-phosphotransferase (EC 2.7.1.19), encoded by Ecoli_S20_assembly.RAST.CDS.3145.
- Sedoheptulose 1,7-bisphosphate ⇌ Glycerone-phosphate + D-Erythrose4-phosphate in the cytosol. Sedoheptulose 1,7-bisphosphate D-glyceraldehyde-3-phosphate-lyase (EC 4.1.2.-, 4.1.2.13), encoded by (Ecoli_S20_assembly.RAST.CDS.2627 or Ecoli_S20_assembly.RAST.CDS.2627_mRNA) or (Ecoli_S20_assembly.RAST.CDS.2951 or Ecoli_S20_assembly.RAST.CDS.2951_mRNA).
- D-fructose-6-phosphate + Glyceraldehyde3-phosphate ⇌ D-Xylulose5-phosphate + D-Erythrose4-phosphate in the cytosol. D Fructose 6 phosphate D glyceraldehyde 3 phosphate glycolaldehyde transferase (EC 2.2.1.1), encoded by Ecoli_S20_assembly.RAST.CDS.1769 or Ecoli_S20_assembly.RAST.CDS.1769_mRNA or Ecoli_S20_assembly.RAST.CDS.2618 or Ecoli_S20_assembly.RAST.CDS.2618_mRNA.

Genes: Ecoli_S20_assembly.RAST.CDS.3145, Ecoli_S20_assembly.RAST.CDS.2627, Ecoli_S20_assembly.RAST.CDS.2627_mRNA, Ecoli_S20_assembly.RAST.CDS.2951, Ecoli_S20_assembly.RAST.CDS.2951_mRNA, Ecoli_S20_assembly.RAST.CDS.1769, Ecoli_S20_assembly.RAST.CDS.1769_mRNA, Ecoli_S20_assembly.RAST.CDS.2618, Ecoli_S20_assembly.RAST.CDS.2618_mRNA

Subsystem: Carbon fixation in photosynthetic organisms